Transport, ER membrane to vacuolar membrane in Yarrowia lipolytica
Subsystem of Genome-scale model of Yarrowia lipolytica W29 (yhong075-sketch/iyali26_gem), a genome-scale metabolic model of Yarrowia lipolytica. It holds 7 reactions.

1. phosphatidate transport, ER membrane-vacuolar membrane (R1800)
   phosphatidate [endosomal membrane] ⇌ phosphatidate [vacuolar membrane]

2. 1-phosphatidyl-1D-myo-inositol transport, ER membrane-vacuolar membrane (R1801)
   1-phosphatidyl-1D-myo-inositol [endosomal membrane] ⇌ 1-phosphatidyl-1D-myo-inositol [vacuolar membrane]
   MetaNetX MNXR102336

3. phosphatidyl-L-serine transport, ER membrane-vacuolar membrane (R1802)
   phosphatidyl-L-serine [endosomal membrane] ⇌ phosphatidyl-L-serine [vacuolar membrane]

4. phosphatidylethanolamine transport, vacuolar membrane-ER membrane (R1803)
   phosphatidylethanolamine [vacuolar membrane] ⇌ phosphatidylethanolamine [endosomal membrane]

5. 1-phosphatidyl-1D-myo-inositol 3-phosphate transport, vacuolar membrane-ER membrane (R1804)
   1-phosphatidyl-1D-myo-inositol 3-phosphate [vacuolar membrane] ⇌ 1-phosphatidyl-1D-myo-inositol 3-phosphate [endosomal membrane]

6. 1-phosphatidyl-1D-myo-inositol 3-phosphate transport, vacuolar membrane-Golgi membrane (R1813)
   1-phosphatidyl-1D-myo-inositol 3-phosphate [vacuolar membrane] ⇌ 1-phosphatidyl-1D-myo-inositol 3-phosphate [Golgi membrane]

7. 1-phosphatidyl-1D-myo-inositol 3,5-bisphosphate transport, vacuolar membrane-cell envelope (R1814)
   1-phosphatidyl-1D-myo-inositol 3,5-bisphosphate [vacuolar membrane] ⇌ 1-phosphatidyl-1D-myo-inositol 3,5-bisphosphate [endosome]